Membrane Metabolism in Ochrobactrum anthropi ATCC 49188
Subsystem of EMBL GEMs Ochrobactrum anthropi ATCC 49188, a genome-scale metabolic model of Ochrobactrum anthropi ATCC 49188. It holds 10 reactions and 1 gene.
The model file names no subsystems; reactions are grouped by the subsystem or pathway that their identifiers have in BiGG, VMH, KEGG or MetaCyc, so a group may be only a fragment of its pathway.

reaction | equation | compartment | EC | gene rule | PMID
FASm220 | 3 H+ + (S)-Methylmalonyl-CoA + 2 NADPH + Arachidic acid → CO2 + CoA + H2O + 2 NADP+ + Methyl behenic acid | cytosol | - | WP_012091235.1 | -
FASm240 | 3 H+ + (S)-Methylmalonyl-CoA + 2 NADPH + Methyl behenic acid → CO2 + CoA + H2O + 2 NADP+ + Dimethyl lignoceric acid | cytosol | - | WP_012091235.1 | -
FASm260 | 3 H+ + (S)-Methylmalonyl-CoA + 2 NADPH + Dimethyl lignoceric acid → CO2 + CoA + H2O + 2 NADP+ + Tri-methyl hexacosanoate | cytosol | - | WP_012091235.1 | -
FASm280 | 3 H+ + (S)-Methylmalonyl-CoA + 2 NADPH + Tri-methyl hexacosanoate → CO2 + CoA + H2O + 2 NADP+ + Tetra-methyl octacosanoate | cytosol | - | WP_012091235.1 | -
PDIMAS | 2 H+ + 2 Tetra-methyl octacosanoate + Phthiocerol A → 2 H2O + Phthiocerol dimycocerosate A (Mtb) | cytosol | - | - | -
GGLUCT2 | 5 L Glutamyl L alanine → L-Alanine + 5-Oxoproline | cytosol | - | - | -
PREPTHS | 14 H+ + 2 Malonyl-CoA + 2 (S)-Methylmalonyl-CoA + 10 NADPH + Eicosanoyl-ACP (n-C20:0) → 2 CO2 + 4 CoA + 5 H2O + 10 NADP+ + Phthiocerol precursor bound ACP | cytosol | - | - | -
PREPHACPH | H2O + Phthiocerol precursor bound ACP → Acyl carrier protein + H+ + Phthiocerol precursor | cytosol | - | - | -
PHTHDLS | H+ + Phthiocerol precursor → CO2 + Phthiodolone | cytosol | - | - | -
PHTHS | S-Adenosyl-L-methionine + NADPH + Phthiodolone → S-Adenosyl-L-homocysteine + NADP+ + Phthiocerol A | cytosol | - | - | -